iCN718 strain model 470.2912: Valine, leucine and isoleucine degradation
Organism: Acinetobacter baumannii strain 470.2912
14 reactions and 28 genes.

reaction | equation | compartment | EC | gene rule | PMID
BCTA: Branched-chain-amino-acid transaminase | (S)-3-Methyl-2-oxopentanoate + L-Glutamate <=> 2-Oxoglutarate + L-Isoleucine | cytosol | - | ABAYE0577 | -
ACCDH | Butanoyl-CoA + FAD <=> 3-Methylbut-2-enoyl-CoA + FADH2 | cytosol | - | (ABAYE0476 or ABAYE2013) or ABAYE2288 | -
HVE | 3-Hydroxyisovaleryl-CoA <=> 3-Methylbut-2-enoyl-CoA + H2O | cytosol | - | - | -
MCTC_1 | 3-Methylbut-2-enoyl-CoA + ATP C10H12N5O13P3 + Bicarbonate => 3-Methylglutaconyl-CoA + ADP C10H12N5O10P2 + Phosphate | cytosol | - | ABAYE3079 | -
HACDH | H+ + (S)-Methylmalonate semialdehyde + NADH <=> S-3-hydroxyisobutyrate + NAD+ | cytosol | - | ABAYE1411 or ABAYE2460 or ABAYE3470 | -
HIBUTD | S-3-hydroxyisobutyrate + NAD+ => H+ + Malonate semialdehyde + NADH | cytosol | - | ABAYE3767 | -
MADH | (S)-Methylmalonate semialdehyde + NAD+ => CO2 + Methylmalonate + NADH | cytosol | - | ABAYE1028 or ABAYE1460 or ABAYE2333 or ABAYE2837 | -
FADE233: R02661 | FAD + Isobutyryl-CoA <=> 2-Methylprop-2-enoyl-CoA + FADH2 | cytosol | - | ABAYE0476 or ABAYE2013 | -
ECOAH12: 3-hydroxyacyl-CoA dehydratase (3-hydroxyisobutyryl-CoA) (mitochondria) | 2-Methylprop-2-enoyl-CoA + H2O => (S)-3-Hydroxyisobutyryl-CoA | cytosol | 4.2.1.17 | ABAYE0482 or ABAYE0915 or ABAYE2065 or ABAYE2290 or ABAYE2304 or ABAYE2311 or ABAYE2369 or ABAYE2370 or ABAYE2628 or ABAYE2852 or ABAYE3186 or ABAYE3763 or ABAYE3764 | -
ACOADH1: 2-oxoisovalerate dehydrogenase (acylating; 3-methyl-2-oxopentanoate) | 2-Methylbutanoyl-CoA + FAD <=> Trans-2-Methylbut-2-enoyl-CoA + FADH2 | cytosol | 1.3.99.3 | ABAYE0476 or ABAYE2013 | -
ECOAH9ir: 2 Methylprop 2 enoyl CoA  2 Methylbut 2 enoyl CoA | Trans-2-Methylbut-2-enoyl-CoA + H2O => (S)-3-Hydroxy-2-methylbutyryl-CoA | cytosol | 4.2.1.17 | ABAYE0482 or ABAYE0915 or ABAYE2065 or ABAYE2290 or ABAYE2304 or ABAYE2311 or ABAYE2369 or ABAYE2370 or ABAYE2628 or ABAYE2852 or ABAYE3186 or ABAYE3763 or ABAYE3764 | -
HACD9: 3 hydroxyacyl CoA dehydrogenase  2 Methylacetoacetyl CoA | (S)-3-Hydroxy-2-methylbutyryl-CoA + NAD+ <=> 2-Methyl-3-acetoacetyl-CoA + H+ + NADH | cytosol | 1.1.1.178, 1.1.1.35 | ABAYE1411 or ABAYE2460 or ABAYE3470 | -
MACCOAT: 2-Methylacetyl-CoA thiolase | 2-Methyl-3-acetoacetyl-CoA + CoA => Acetyl-CoA + Propanoyl-CoA | cytosol | 2.3.1.16, 2.3.1.9 | ABAYE3471 | -
OOAP | L-Alanine + (S)-Methylmalonate semialdehyde <=> L-3-Aminoisobutanoate + Pyruvate | cytosol | - | ABAYE1295 | -

Genes: ABAYE0482, ABAYE0915, ABAYE2065, ABAYE2290, ABAYE2304, ABAYE2311, ABAYE2369, ABAYE2370, ABAYE2628, ABAYE2852, ABAYE3186, ABAYE3763, ABAYE3764, ABAYE1411, ABAYE2460, ABAYE3470, ABAYE0577, ABAYE3767, ABAYE0476, ABAYE2013, ABAYE2288, ABAYE1028, ABAYE1460, ABAYE2333, ABAYE2837, ABAYE3471, ABAYE1295, ABAYE3079